output_orthofinder_from_IAI1 (PaulineGHG/aucomana), a genome-scale metabolic model of an organism or community that the file does not name: subsystems with one or two reactions (part 6 of 6)

- H+ + 4-hydroxy-3-heptaprenylbenzoate → 2-heptaprenylphenol + CO2 in the cytosol. 3-octaprenyl-4-hydroxybenzoate decarboxylase, encoded by CP000802_1_4065.
Subsystem: ubiquinol-7 biosynthesis (prokaryotic)

- H+ + 4-hydroxy-3-decaprenylbenzoate → 2-decaprenylphenol + CO2 in the cytosol. 3-octaprenyl-4-hydroxybenzoate decarboxylase, encoded by CP000802_1_4065.
Subsystem: ubiquinol-10 biosynthesis (prokaryotic)

- 4-hydroxy-3-nonaprenylbenzoate + H+ → 2-nonaprenylphenol + CO2 in the cytosol. 3-octaprenyl-4-hydroxybenzoate decarboxylase, encoded by CP000802_1_4065.
Subsystem: plastoquinol-9 biosynthesis II

- 4-hydroxy-3-nonaprenylbenzoate + H+ → 2-nonaprenylphenol + CO2 in the cytosol. 3-octaprenyl-4-hydroxybenzoate decarboxylase, encoded by CP000802_1_4065.
Subsystem: ubiquinol-9 biosynthesis (prokaryotic)

- FMN + NADH + 2 H+ → FMNH2 + NAD+ in the cytosol. 4-hydroxyphenylacetate 3-monooxygenase small component, Flavin:NADH reductase, encoded by (CP000802_1_1117) or (CP000802_1_4573) or (CP000802_1_4066).
Subsystem: dibenzothiophene desulfurization

- palmitate + CoA + ATP → palmitoyl-CoA + diphosphate + AMP in the cytosol. acyl-CoA synthetase (long-chain-fatty-acid--CoA ligase), encoded by CP000802_1_1885.
Subsystem: stearate biosynthesis I (animals and fungi)

- palmitate + CoA + ATP → palmitoyl-CoA + diphosphate + AMP in the cytosol. acyl-CoA synthetase (long-chain-fatty-acid--CoA ligase), encoded by CP000802_1_1885.
Subsystem: ceramide and sphingolipid recycling and degradation (yeast)

- palmitate + CoA + ATP → palmitoyl-CoA + diphosphate + AMP in the cytosol. acyl-CoA synthetase (long-chain-fatty-acid--CoA ligase), encoded by CP000802_1_1885.
Subsystem: sphingosine and sphingosine-1-phosphate metabolism

- oleate + CoA + ATP → oleoyl-CoA + AMP + diphosphate in the cytosol. acyl-CoA synthetase (long-chain-fatty-acid--CoA ligase), encoded by CP000802_1_1885.
Subsystem: linoleate biosynthesis II (animals)

- oleate + CoA + ATP → oleoyl-CoA + AMP + diphosphate in the cytosol. acyl-CoA synthetase (long-chain-fatty-acid--CoA ligase), encoded by CP000802_1_1885.
Subsystem: oleate biosynthesis I (plants)

- H2O + NAD+ + dimethyl(3-oxopropyl)sulfanium → dimethylsulfoniopropanoate + NADH + 2 H+ in the cytosol. betaine aldehyde dehydrogenase, NAD-dependent, encoded by CP000802_1_0371.
Subsystem: dimethylsulfoniopropanoate biosynthesis I (Wollastonia)

- H2O + NAD+ + dimethyl(3-oxopropyl)sulfanium → dimethylsulfoniopropanoate + NADH + 2 H+ in the cytosol. betaine aldehyde dehydrogenase, NAD-dependent, encoded by CP000802_1_0371.
Subsystem: dimethylsulfoniopropanoate biosynthesis II (Spartina)

- arsenate + glutathione + a glutaredoxin dithiol + 2 H+ → arsenous acid + a [glutaredoxin]-glutathione disulfide + H2O in the cytosol. arsenate reductase, encoded by CP000802_1_3707.
Subsystem: arsenic detoxification (plants)

- arsenate + glutathione + a glutaredoxin dithiol + 2 H+ → arsenous acid + a [glutaredoxin]-glutathione disulfide + H2O in the cytosol. arsenate reductase, encoded by CP000802_1_3707.
Subsystem: arsenic detoxification (yeast)

- arsenate + glutathione + a glutaredoxin dithiol + 2 H+ → arsenous acid + a [glutaredoxin]-glutathione disulfide + H2O in the cytosol. arsenate reductase, encoded by CP000802_1_3707.
Subsystem: arsenate detoxification III

- acetyl-CoA + spermine → CoA + H+ + N1-acetylspermine in the cytosol. spermidine N1-acetyltransferase, encoded by CP000802_1_1649.
- acetyl-CoA + spermidine → N1-acetylspermidine + H+ + CoA in the cytosol. spermidine N1-acetyltransferase, encoded by CP000802_1_1649.
Subsystem: spermine and spermidine degradation I

- a guanine34 in tRNA + preQ1 → a 7-aminomethyl-7-deazaguanosine34 in tRNA + guanine in the cytosol. tRNA-guanine transglycosylase, encoded by CP000802_1_0475.
- S-adenosyl-L-methionine + a 7-aminomethyl-7-deazaguanosine34 in tRNA → an epoxyqueuosine34 in tRNA + adenine + L-methionine + H+ in the cytosol. S-adenosylmethionine:tRNA ribosyltransferase-isomerase, encoded by CP000802_1_0474.
Subsystem: queuosine biosynthesis III (queuosine salvage)

- α-D-Kdo-(2→4)-α-D-Kdo-(2→6)-lipid A (E. coli) + 4-amino-4-deoxy-α-L-arabinopyranosyl ditrans,octacis-undecaprenyl phosphate → 4'-α-L-Ara4N-α-Kdo-(2→4)-α-Kdo-(2→6)-[P4'-α-L-ara4N]-lipid A + di-trans,octa-cis-undecaprenyl phosphate in the cytosol. 4-amino-4-deoxy-L-arabinose transferase, encoded by CP000802_1_2391.
- UDP-4-deoxy-4-formamido-β-L-arabinopyranose + di-trans,octa-cis-undecaprenyl phosphate → 4-deoxy-4-formamido-α-L-arabinopyranosyl ditrans,octacis-undecaprenyl phosphate + UDP in the cytosol. undecaprenyl phosphate-L-Ara4FN transferase, encoded by CP000802_1_2388.
Subsystem: polymyxin resistance

- (1S,2R)-1-C-(indol-3-yl)glycerol 3-phosphate ⇌ indole + D-glyceraldehyde 3-phosphate in the cytosol. tryptophan synthase, encoded by (CP000802_1_1363) or (CP000802_1_1362).
Subsystem: DIBOA-glucoside biosynthesis

- MoO2-molybdopterin cofactor + GTP + H+ → guanylyl molybdenum cofactor + diphosphate in the cytosol. molybdopterin-guanine dinucleotide biosynthesis protein B, encoded by (CP000802_1_4080) or (CP000802_1_4079).
Subsystem: guanylyl molybdenum cofactor biosynthesis

- taurine + 2-oxoglutarate + dioxygen → H+ + sulfite + 2-aminoacetaldehyde + succinate + CO2 in the cytosol. taurine dioxygenase, 2-oxoglutarate-dependent, encoded by CP000802_1_0432.
Subsystem: taurine degradation IV

- L-cysteine + an [L-cysteine desulfurase]-L-cysteine → L-alanine + an [L-cysteine desulfurase]-S-sulfanyl-L-cysteine in the cytosol. cysteine desulfurase (tRNA sulfurtransferase), PLP-dependent, encoded by CP000802_1_2670.
Subsystem: tRNA-uridine 2-thiolation (yeast mitochondria)

- L-cysteine + an [L-cysteine desulfurase]-L-cysteine → L-alanine + an [L-cysteine desulfurase]-S-sulfanyl-L-cysteine in the cytosol. cysteine desulfurase (tRNA sulfurtransferase), PLP-dependent, encoded by CP000802_1_2670.
Subsystem: tRNA-uridine 2-thiolation (thermophilic bacteria)

- L-cysteine + an [L-cysteine desulfurase]-L-cysteine → L-alanine + an [L-cysteine desulfurase]-S-sulfanyl-L-cysteine in the cytosol. cysteine desulfurase (tRNA sulfurtransferase), PLP-dependent, encoded by CP000802_1_2670.
Subsystem: tRNA-uridine 2-thiolation (cytoplasmic)

- L-cysteine + an [L-cysteine desulfurase]-L-cysteine → L-alanine + an [L-cysteine desulfurase]-S-sulfanyl-L-cysteine in the cytosol. cysteine desulfurase (tRNA sulfurtransferase), PLP-dependent, encoded by CP000802_1_2670.
Subsystem: L-alanine biosynthesis III

- L-cysteine + an [L-cysteine desulfurase]-L-cysteine → L-alanine + an [L-cysteine desulfurase]-S-sulfanyl-L-cysteine in the cytosol. cysteine desulfurase (tRNA sulfurtransferase), PLP-dependent, encoded by CP000802_1_2670.
Subsystem: tRNA-uridine 2-thiolation (mammalian mitochondria)

- formate + an oxidized hydrogenase 3 → CO2 + a reduced hydrogenase 3 in the cytosol. hydrogenase 3, Fe-S subunit, encoded by (CP000802_1_2851) or (CP000802_1_2847).
Subsystem: methanol oxidation to carbon dioxide

- nitrate [cytosol] + 2 H+ [cytosol] + a menaquinol [cytosol] → nitrite [cytosol] + H2O [cytosol] + a menaquinone [cytosol] + 2 H+ [extracellular]. nitrate reductase 2 (NRZ), encoded by (CP000802_1_1545) or (CP000802_1_1546) or (CP000802_1_1544) or (CP000802_1_1329) or (CP000802_1_1328) or (CP000802_1_1543) or (CP000802_1_1331) or (CP000802_1_2333) or (CP000802_1_1330).
Subsystem: nitrate reduction VIII (dissimilatory)

- H2 + an oxidized unknown electron carrier ⇌ a reduced unknown two electron carrier in the cytosol. hydrogenase 1, encoded by (CP000802_1_1077) or (CP000802_1_1076).
Subsystem: hydrogen oxidation I (aerobic)

- D-sedoheptulose 7-phosphate → D-glycero-D-manno-heptose 7-phosphate in the cytosol. D-sedoheptulose 7-phosphate isomerase, encoded by CP000802_1_0251.
Subsystem: GDP-D-glycero-alpha-D-manno-heptose biosynthesis

- acetyl-CoA + a [carboxyl-carrier protein dimer]-N6-carboxybiotinyl-L-lysine → malonyl-CoA + a [biotin carboxyl-carrier-protein dimer]-N6-biotinyl-L-lysine in the cytosol. acetyl-CoA carboxylase, beta (carboxyltranferase) subunit, encoded by (CP000802_1_2456) or (CP000802_1_0188) or (CP000802_1_2459).
Subsystem: candicidin biosynthesis

- a [lipoyl-carrier protein]-L-lysine + octanoate + ATP → a [lipoyl-carrier protein] N6-octanoyl-L-lysine + AMP + diphosphate + H+ in the cytosol. lipoate-protein ligase A, encoded by CP000802_1_4619.
- 2 S-adenosyl-L-methionine + an [Fe-S] cluster scaffold protein carrying a [4Fe-4S]+2 cluster + 6 H+ + a [lipoyl-carrier protein] N6-octanoyl-L-lysine + 2 a reduced ferredoxin [iron-sulfur] cluster → 2 5'-deoxyadenosine + 2 L-methionine + an [Fe-S] cluster scaffold protein + 2 S2- + 4 Fe2+ + 2 an oxidized ferredoxin [iron-sulfur] cluster + a [lipoyl-carrier protein]-N6-[(R)-dihydrolipoyl]-L-lysine in the cytosol. lipoate synthase, encoded by CP000802_1_0678.
Subsystem: lipoate biosynthesis and incorporation II

- a menaquinone [cytosol] + 2 H+ [cytosol] + H2 [extracellular] ⇌ a menaquinol [cytosol] + 2 H+ [extracellular]. hydrogen:menaquinone oxidoreductase, encoded by (CP000802_1_3174) or (CP000802_1_3172) or (CP000802_1_3175) or (CP000802_1_3173).
- trimethylamine N-oxide [extracellular] + H+ [extracellular] + a menaquinol [cytosol] → H2O [extracellular] + trimethylamine [extracellular] + a menaquinone [cytosol]. Trimethylamine-N-oxide reductase (menaquinone), encoded by (CP000802_1_1103) or (CP000802_1_1102).
Subsystem: hydrogen to trimethylamine N-oxide electron transfer

- a ubiquinone + sn-glycerol 3-phosphate → an ubiquinol + glycerone phosphate in the cytosol. sn-glycerol 3-phosphate:ubiquinone oxidoreductase, encoded by (CP000802_1_2374) or (CP000802_1_2373) or (CP000802_1_2372) or (CP000802_1_3625).
Subsystem: glycerol-3-phosphate to cytochrome bo oxidase electron transfer

- trimethylamine N-oxide [extracellular] + H+ [extracellular] + a menaquinol [cytosol] → H2O [extracellular] + trimethylamine [extracellular] + a menaquinone [cytosol]. Trimethylamine-N-oxide reductase (menaquinone), encoded by (CP000802_1_1103) or (CP000802_1_1102).
Subsystem: NADH to trimethylamine N-oxide electron transfer

- 2 an ubiquinol [cytosol] + dioxygen [cytosol] + 4 H+ [cytosol] → 2 a ubiquinone [cytosol] + 4 H+ [extracellular] + 2 H2O [cytosol]. cytochrome d terminal oxidase, encoded by (CP000802_1_0783) or (CP000802_1_1082) or (CP000802_1_3424) or (CP000802_1_1083) or (CP000802_1_0784).
- a ubiquinone + succinate → an ubiquinol + fumarate in the cytosol. fumarate reductase (anaerobic), encoded by (CP000802_1_4397) or (CP000802_1_0770) or (CP000802_1_4396) or (CP000802_1_0769).
Subsystem: succinate to cytochrome bd oxidase electron transfer

- 2 an ubiquinol [cytosol] + dioxygen [cytosol] + 4 H+ [cytosol] → 2 a ubiquinone [cytosol] + 4 H+ [extracellular] + 2 H2O [cytosol]. cytochrome d terminal oxidase, encoded by (CP000802_1_0783) or (CP000802_1_1082) or (CP000802_1_3424) or (CP000802_1_1083) or (CP000802_1_0784).
Subsystem: NADH to cytochrome bd oxidase electron transfer II

- (2E,5Z)-tetradecenoyl-CoA ⇌ (3E,5Z)-tetradeca-3,5-dienoyl-CoA in the cytosol. fused enoyl-CoA hydratase and epimerase and isomerase; 3-hydroxyacyl-CoA dehydrogenase, encoded by (CP000802_1_4069) or (CP000802_1_2481).
- (3E,5Z)-tetradeca-3,5-dienoyl-CoA + H2O → H+ + (3E,5Z)-tetradecadienoate + CoA in the cytosol. acyl-CoA thioesterase II, encoded by (CP000802_1_0528) or (CP000802_1_0787).
Subsystem: oleate beta-oxidation (thioesterase-dependent, yeast)

- D-ribofuranose 5-phosphate + uracil ⇌ pseudouridine 5'-phosphate + H2O in the cytosol. 16S rRNA pseudouridylate 516 synthase, encoded by (CP000802_1_2926) or (CP000802_1_2743) or (CP000802_1_1371) or (CP000802_1_4258) or (CP000802_1_0062) or (CP000802_1_3360) or (CP000802_1_2310) or (CP000802_1_1250) or (CP000802_1_1202) or (CP000802_1_2458) or (CP000802_1_2874).
Subsystem: pseudouridine degradation

- autoinducer 2 + ATP → H+ + (2S)-2-hydroxy-3,4-dioxopentyl phosphate + ADP in the cytosol. autoinducer AI-2 kinase, encoded by CP000802_1_1586.
Subsystem: autoinducer AI-2 degradation

- an adenosine37 in tRNA + prenyl diphosphate → N6-(3-methylbut-2-en-1-yl)-adenosine37 in tRNA + diphosphate in the cytosol. delta(2)-isopentenylpyrophosphate tRNA-adenosine transferase, encoded by CP000802_1_4412.
Subsystem: cis-zeatin biosynthesis

- a ubiquinone [cytosol] + D-glucopyranose [extracellular] → an ubiquinol [cytosol] + D-glucono-1,5-lactone [extracellular]. PQQ-dependent aldose sugar dehydrogenase precursor (asd), encoded by CP000802_1_0128.
Subsystem: glucose degradation (oxidative)

- nitrite + 3 NAD(P)H + 5 H+ → ammonium + 3 NAD(P)+ + 2 H2O in the cytosol. nitrite reductase, encoded by (CP000802_1_3563) or (CP000802_1_3564).
Subsystem: alkylnitronates degradation

- 5'-deoxyadenosine + H2O → 5-deoxy-D-ribose + adenine in the cytosol. 5'-methylthioadenosine/S-adenosylhomocysteine nucleosidase, encoded by CP000802_1_0163.
Subsystem: 5'-deoxyadenosine degradation II

- S-adenosyl-L-methionine + α-D-ribose-1-methylphosphonate 5-phosphate + a reduced unknown two electron carrier → 5-phospho-α-D-ribose 1,2-cyclic phosphate + methane + 5'-deoxyadenosine + H+ + L-methionine + an oxidized unknown electron carrier in the cytosol. carbon-phosphorus lyase complex, encoded by (CP000802_1_4335) or (CP000802_1_4338) or (CP000802_1_4336) or (CP000802_1_4337) or (CP000802_1_4341) or (CP000802_1_4339) or (CP000802_1_4340).
- 5-phospho-α-D-ribose 1,2-cyclic phosphate + H2O → H+ + α-D-ribose 1,5-bisphosphate in the cytosol. phosphoribosyl 1,2-cyclic phosphodiesterase, encoded by CP000802_1_4332.
Subsystem: methylphosphonate degradation I

- S-adenosyl-L-methionine + α-D-ribose-1-methylphosphonate 5-phosphate + a reduced unknown two electron carrier → 5-phospho-α-D-ribose 1,2-cyclic phosphate + methane + 5'-deoxyadenosine + H+ + L-methionine + an oxidized unknown electron carrier in the cytosol. carbon-phosphorus lyase complex, encoded by (CP000802_1_4335) or (CP000802_1_4338) or (CP000802_1_4336) or (CP000802_1_4337) or (CP000802_1_4341) or (CP000802_1_4339) or (CP000802_1_4340).
Subsystem: methylphosphonate degradation II

- N-monoacetylchitobiose 6'-phosphate + H2O → N-acetyl-D-glucosamine 6-phosphate + D-glucosamine in the cytosol. putative 6-phospho-beta-glucosidase, encoded by (CP000802_1_3055) or (CP000802_1_2843) or (CP000802_1_1808) or (CP000802_1_1608) or (CP000802_1_3935).
Subsystem: chitobiose degradation

- a ubiquinone + L-proline → an ubiquinol + H+ + (S)-1-pyrroline-5-carboxylate in the cytosol. fused DNA-binding transcriptional regulator; proline dehydrogenase; pyrroline-5-carboxylate dehydrogenase, encoded by CP000802_1_1124.
Subsystem: proline to cytochrome bo oxidase electron transfer

- a protein with a disulfide bond + a glutaredoxin dithiol → a protein with reduced L-cysteine residues + an oxidized glutaredoxin in the cytosol. glutaredoxin 3, encoded by (CP000802_1_3824) or (CP000802_1_1181) or (CP000802_1_0949).
Subsystem: glutathione-glutaredoxin redox reactions

- xanthine + H2O + NAD+ ⇌ urate + NADH + H+ in the cytosol. xanthine dehydrogenase, encoded by (CP000802_1_3021) or (CP000802_1_3022).
Subsystem: caffeine degradation III (bacteria, via demethylation)

- xanthine + H2O + NAD+ ⇌ urate + NADH + H+ in the cytosol. xanthine dehydrogenase, encoded by (CP000802_1_3021) or (CP000802_1_3022).
Subsystem: theophylline degradation

- 2 S-adenosyl-L-methionine + an [Fe-S] cluster scaffold protein carrying a [4Fe-4S]+2 cluster + 6 H+ + a [lipoyl-carrier protein] N6-octanoyl-L-lysine + 2 a reduced ferredoxin [iron-sulfur] cluster → 2 5'-deoxyadenosine + 2 L-methionine + an [Fe-S] cluster scaffold protein + 2 S2- + 4 Fe2+ + 2 an oxidized ferredoxin [iron-sulfur] cluster + a [lipoyl-carrier protein]-N6-[(R)-dihydrolipoyl]-L-lysine in the cytosol. lipoate synthase, encoded by CP000802_1_0678.
Subsystem: lipoate biosynthesis and incorporation III (Bacillus)

- 2 S-adenosyl-L-methionine + an [Fe-S] cluster scaffold protein carrying a [4Fe-4S]+2 cluster + 6 H+ + a [lipoyl-carrier protein] N6-octanoyl-L-lysine + 2 a reduced ferredoxin [iron-sulfur] cluster → 2 5'-deoxyadenosine + 2 L-methionine + an [Fe-S] cluster scaffold protein + 2 S2- + 4 Fe2+ + 2 an oxidized ferredoxin [iron-sulfur] cluster + a [lipoyl-carrier protein]-N6-[(R)-dihydrolipoyl]-L-lysine in the cytosol. lipoate synthase, encoded by CP000802_1_0678.
Subsystem: lipoate biosynthesis and incorporation I

- N6-(6-phospho-D-fructosyl)-L-lysine + H2O → β-D-glucose 6-phosphate + L-lysine in the cytosol. fructoselysine-6-P-deglycase, encoded by CP000802_1_3569.
Subsystem: fructosyllysine and glucosyllysine metabolism

- a 3,5,7,9,11,13,15-hepta-oxo-hexadecanoyl-[PKS-acp] + NADPH + H+ → 9-hydroxy-3,5,7,11,13,15-hexaoxohexadecanoyl-[PKS-acp] + NADP+ in the cytosol. putative oxidoreductase; similar to aldo/keto reductase, encoded by CP000802_1_1847.
Subsystem: actinorhodin biosynthesis

- succinate [extracellular] + a plastoquinone [cytosol] → fumarate [extracellular] + a plastoquinol [cytosol]. fumarate reductase (anaerobic), encoded by (CP000802_1_4397) or (CP000802_1_0770) or (CP000802_1_4396) or (CP000802_1_0769).
Subsystem: succinate to chytochrome c oxidase via cytochrome c6

- succinate [extracellular] + a plastoquinone [cytosol] → fumarate [extracellular] + a plastoquinol [cytosol]. fumarate reductase (anaerobic), encoded by (CP000802_1_4397) or (CP000802_1_0770) or (CP000802_1_4396) or (CP000802_1_0769).
Subsystem: succinate to plastoquinol oxidase

- succinate [extracellular] + a plastoquinone [cytosol] → fumarate [extracellular] + a plastoquinol [cytosol]. fumarate reductase (anaerobic), encoded by (CP000802_1_4397) or (CP000802_1_0770) or (CP000802_1_4396) or (CP000802_1_0769).
Subsystem: succinate to cytochrome c oxidase via plastocyanin

- acetaldehyde + H2O + NAD+ → NADH + 2 H+ + acetate in the cytosol. gamma-Glu-gamma-aminobutyraldehyde dehydrogenase, NAD(P)H-dependent, encoded by CP000802_1_1408.
Subsystem: hypotaurine degradation

- leukotriene-C4 + a proteinogenic amino acid → an α-(γ-L-glutamyl)-L-amino acid + leukotriene-D4 in the cytosol. gamma-glutamyltranspeptidase, encoded by CP000802_1_3647.
Subsystem: leukotriene biosynthesis

- (indol-3-yl)acetamide + H2O → (indol-3-yl)acetate + ammonium in the cytosol. putative synthetase/amidase, encoded by (CP000802_1_0676) or (CP000802_1_4429).
- L-tryptophan + 2-oxoglutarate ⇌ (indol-3-yl)pyruvate + L-glutamate in the cytosol. aspartate aminotransferase, PLP-dependent, encoded by CP000802_1_1032.
Subsystem: indole-3-acetate biosynthesis II

- (indol-3-yl)acetamide + H2O → (indol-3-yl)acetate + ammonium in the cytosol. putative synthetase/amidase, encoded by (CP000802_1_0676) or (CP000802_1_4429).
Subsystem: indole-3-acetate biosynthesis III (bacteria)

- (indol-3-yl)acetamide + H2O → (indol-3-yl)acetate + ammonium in the cytosol. putative synthetase/amidase, encoded by (CP000802_1_0676) or (CP000802_1_4429).
Subsystem: indole-3-acetate biosynthesis IV (bacteria)

- ATP + H2O + L-methionine → S-adenosyl-L-methionine + phosphate + diphosphate in the cytosol. methionine adenosyltransferase 1, encoded by CP000802_1_3096.
Subsystem: 2'-deoxymugineic acid phytosiderophore biosynthesis

- ATP + H2O + L-methionine → S-adenosyl-L-methionine + phosphate + diphosphate in the cytosol. methionine adenosyltransferase 1, encoded by CP000802_1_3096.
Subsystem: S-adenosyl-L-methionine biosynthesis

- ATP + H2O + L-methionine → S-adenosyl-L-methionine + phosphate + diphosphate in the cytosol. methionine adenosyltransferase 1, encoded by CP000802_1_3096.
Subsystem: L-methionine degradation I (to L-homocysteine)

- ATP + H2O + L-methionine → S-adenosyl-L-methionine + phosphate + diphosphate in the cytosol. methionine adenosyltransferase 1, encoded by CP000802_1_3096.
Subsystem: ethylene biosynthesis I (plants)

- S-adenosyl-L-methionine + H+ → CO2 + S-adenosyl 3-(methylsulfanyl)propylamine in the cytosol. S-adenosylmethionine decarboxylase, encoded by CP000802_1_0124.
Subsystem: spermine biosynthesis

- S-adenosyl-L-methionine + H+ → CO2 + S-adenosyl 3-(methylsulfanyl)propylamine in the cytosol. S-adenosylmethionine decarboxylase, encoded by CP000802_1_0124.
- putrescine + S-adenosyl 3-(methylsulfanyl)propylamine ⇌ H+ + spermidine + S-methyl-5'-thioadenosine in the cytosol. spermidine synthase (putrescine aminopropyltransferase), encoded by CP000802_1_0125.
Subsystem: spermidine biosynthesis I

- D-sedoheptulose 1,7-bisphosphate ⇌ glycerone phosphate + D-erythrose 4-phosphate in the cytosol. fructose-bisphosphate aldolase class I, encoded by (CP000802_1_2223) or (CP000802_1_3080).
Subsystem: sedoheptulose bisphosphate bypass

- L-serine + acetyl-CoA → O-acetyl-L-serine + CoA in the cytosol. serine acetyltransferase, encoded by CP000802_1_3821.
Subsystem: D-cycloserine biosynthesis

- L-serine + acetyl-CoA → O-acetyl-L-serine + CoA in the cytosol. serine acetyltransferase, encoded by CP000802_1_3821.
Subsystem: N-3-oxalyl-L-2,3-diaminopropanoate biosynthesis

- D-sorbitol 6-phosphate + NAD+ ⇌ keto-D-fructose 6-phosphate + NADH + H+ in the cytosol. sorbitol-6-phosphate dehydrogenase, encoded by CP000802_1_2832.
Subsystem: L-sorbose degradation

- D-sorbitol 6-phosphate + NAD+ ⇌ keto-D-fructose 6-phosphate + NADH + H+ in the cytosol. sorbitol-6-phosphate dehydrogenase, encoded by CP000802_1_2832.
Subsystem: D-sorbitol degradation II

- succinate + CoA + ATP ⇌ succinyl-CoA + ADP + phosphate in the cytosol. succinyl-CoA synthetase, encoded by (CP000802_1_0773) or (CP000802_1_0774).
Subsystem: pyruvate fermentation to acetate VI

- a ubiquinone + succinate → an ubiquinol + fumarate in the cytosol. fumarate reductase (anaerobic), encoded by (CP000802_1_4397) or (CP000802_1_0770) or (CP000802_1_4396) or (CP000802_1_0769).
Subsystem: succinate to cytochrome bo oxidase electron transfer

- a ubiquinone + succinate → an ubiquinol + fumarate in the cytosol. fumarate reductase (anaerobic), encoded by (CP000802_1_4397) or (CP000802_1_0770) or (CP000802_1_4396) or (CP000802_1_0769).
Subsystem: aerobic respiration II (cytochrome c) (yeast)

- succinate semialdehyde + NAD+ + H2O → succinate + NADH + 2 H+ in the cytosol. gamma-Glu-gamma-aminobutyraldehyde dehydrogenase, NAD(P)H-dependent, encoded by CP000802_1_1408.
Subsystem: N-methylpyrrolidone degradation

- succinate semialdehyde + NAD+ + H2O → succinate + NADH + 2 H+ in the cytosol. gamma-Glu-gamma-aminobutyraldehyde dehydrogenase, NAD(P)H-dependent, encoded by CP000802_1_1408.
Subsystem: 4-aminobutanoate degradation IV

- H+ + ATP + sulfate ⇌ adenosine 5'-phosphosulfate + diphosphate in the cytosol. sulfate adenylyltransferase, encoded by (CP000802_1_2881) or (CP000802_1_2880).
- sulfite + 3 NADPH + 5 H+ → hydrogen sulfide + 3 H2O + 3 NADP+ in the cytosol. sulfite reductase, encoded by (CP000802_1_2894) or (CP000802_1_2895).
Subsystem: assimilatory sulfate reduction III

- H+ + ATP + sulfate ⇌ adenosine 5'-phosphosulfate + diphosphate in the cytosol. sulfate adenylyltransferase, encoded by (CP000802_1_2881) or (CP000802_1_2880).
Subsystem: assimilatory sulfate reduction II

- H+ + ATP + sulfate ⇌ adenosine 5'-phosphosulfate + diphosphate in the cytosol. sulfate adenylyltransferase, encoded by (CP000802_1_2881) or (CP000802_1_2880).
Subsystem: sulfite oxidation III

- D-tagatofuranose 1,6-bisphosphate → glycerone phosphate + D-glyceraldehyde 3-phosphate in the cytosol. D-tagatose 1,6-bisphosphate aldolase 2, encoded by (CP000802_1_3329) or (CP000802_1_2222) or (CP000802_1_2221) or (CP000802_1_3322).
Subsystem: lactose and galactose degradation I

- thiamine + ATP → H+ + thiamine phosphate + ADP in the cytosol. thiamin kinase, encoded by CP000802_1_1224.
- thiamine phosphate + ATP → thiamine diphosphate + ADP in the cytosol. thiamin-monophosphate kinase, encoded by CP000802_1_0487.
Subsystem: thiamine salvage I

- 4-methyl-5-(2-phosphooxyethyl)thiazole + 4-amino-2-methyl-5-(diphosphooxymethyl)pyrimidine + H+ → thiamine phosphate + diphosphate in the cytosol. thiamin phosphate synthase (thiamin phosphate pyrophosphorylase), encoded by CP000802_1_4228.
Subsystem: thiamine diphosphate biosynthesis IV (eukaryotes)

- a 2,3,4-saturated fatty acyl CoA + H2O → a 2,3,4-saturated fatty acid + CoA + H+ in the cytosol. acyl-CoA thioesterase II, encoded by (CP000802_1_0528) or (CP000802_1_0574) or (CP000802_1_0787).
Subsystem: acyl-CoA hydrolysis

- an oxidized thioredoxin + NADPH + H+ → a reduced thioredoxin + NADP+ in the cytosol. thioredoxin reductase, FAD/NAD(P)-binding, encoded by CP000802_1_0989.
Subsystem: thioredoxin pathway

- thiosulfate + hydrogen cyanide → 2 H+ + sulfite + thiocyanate in the cytosol. thiosulfate:cyanide sulfurtransferase (rhodanese), encoded by (CP000802_1_1416) or (CP000802_1_3624).
Subsystem: thiosulfate disproportionation IV (rhodanese)

- L-threonine → ammonium + 2-oxobutanoate in the cytosol. catabolic threonine dehydratase, PLP-dependent, encoded by (CP000802_1_3299) or (CP000802_1_3304) or (CP000802_1_3989).
Subsystem: L-threonine degradation V

- L-threonine + NAD+ → L-2-amino-3-oxobutanoate + NADH + H+ in the cytosol. threonine 3-dehydrogenase, NAD(P)-binding, encoded by CP000802_1_3830.
Subsystem: aminopropanol phosphate biosynthesis II

- L-threonine ⇌ glycine + acetaldehyde in the cytosol. L-allo-threonine aldolase, PLP-dependent, encoded by CP000802_1_0971.
Subsystem: glycine biosynthesis IV

- UDP-α-D-glucose + D-glucopyranose 6-phosphate → α,α-trehalose 6-phosphate + UDP + H+ in the cytosol. trehalose-6-phosphate synthase, encoded by CP000802_1_1988.
- α,α-trehalose 6-phosphate + H2O → α,α-trehalose + phosphate in the cytosol. trehalose-6-phosphate phosphatase, biosynthetic, encoded by CP000802_1_1989.
Subsystem: trehalose biosynthesis I

- α,α-trehalose 6-phosphate + H2O → α,α-trehalose + phosphate in the cytosol. trehalose-6-phosphate phosphatase, biosynthetic, encoded by CP000802_1_1989.
Subsystem: trehalose biosynthesis III

- L-tryptophan + 2-oxoglutarate ⇌ (indol-3-yl)pyruvate + L-glutamate in the cytosol. aspartate aminotransferase, PLP-dependent, encoded by CP000802_1_1032.
Subsystem: indole-3-acetate biosynthesis VI (bacteria)

- L-tryptophan + 2-oxoglutarate ⇌ (indol-3-yl)pyruvate + L-glutamate in the cytosol. aspartate aminotransferase, PLP-dependent, encoded by CP000802_1_1032.
Subsystem: L-tryptophan degradation IV (via indole-3-lactate)

- L-tryptophan + 2-oxoglutarate ⇌ (indol-3-yl)pyruvate + L-glutamate in the cytosol. aspartate aminotransferase, PLP-dependent, encoded by CP000802_1_1032.
Subsystem: L-tryptophan degradation XIII (Stickland reaction)

- L-tryptophan + 2-oxoglutarate ⇌ (indol-3-yl)pyruvate + L-glutamate in the cytosol. aspartate aminotransferase, PLP-dependent, encoded by CP000802_1_1032.
Subsystem: L-tryptophan degradation VIII (to tryptophol)

- L-tyrosine + 2-oxoglutarate ⇌ 3-(4-hydroxyphenyl)pyruvate + L-glutamate in the cytosol. aspartate aminotransferase, PLP-dependent, encoded by (CP000802_1_4294) or (CP000802_1_1032).
Subsystem: L-tyrosine degradation II

- L-tyrosine + 2-oxoglutarate ⇌ 3-(4-hydroxyphenyl)pyruvate + L-glutamate in the cytosol. aspartate aminotransferase, PLP-dependent, encoded by (CP000802_1_4294) or (CP000802_1_1032).
Subsystem: L-tyrosine degradation I

- L-tyrosine + 2-oxoglutarate ⇌ 3-(4-hydroxyphenyl)pyruvate + L-glutamate in the cytosol. aspartate aminotransferase, PLP-dependent, encoded by (CP000802_1_4294) or (CP000802_1_1032).
Subsystem: atromentin biosynthesis

- L-tyrosine + 2-oxoglutarate ⇌ 3-(4-hydroxyphenyl)pyruvate + L-glutamate in the cytosol. aspartate aminotransferase, PLP-dependent, encoded by (CP000802_1_4294) or (CP000802_1_1032).
Subsystem: L-tyrosine degradation III

- L-tyrosine + 2-oxoglutarate ⇌ 3-(4-hydroxyphenyl)pyruvate + L-glutamate in the cytosol. aspartate aminotransferase, PLP-dependent, encoded by (CP000802_1_4294) or (CP000802_1_1032).
Subsystem: 4-hydroxyphenylpyruvate biosynthesis

- L-tyrosine + 2-oxoglutarate ⇌ 3-(4-hydroxyphenyl)pyruvate + L-glutamate in the cytosol. aspartate aminotransferase, PLP-dependent, encoded by (CP000802_1_4294) or (CP000802_1_1032).
Subsystem: L-tyrosine degradation V (Stickland reaction)

- L-tyrosine + 2-oxoglutarate ⇌ 3-(4-hydroxyphenyl)pyruvate + L-glutamate in the cytosol. aspartate aminotransferase, PLP-dependent, encoded by (CP000802_1_4294) or (CP000802_1_1032).
Subsystem: rosmarinic acid biosynthesis I

- L-tyrosine + 2-oxoglutarate ⇌ 3-(4-hydroxyphenyl)pyruvate + L-glutamate in the cytosol. aspartate aminotransferase, PLP-dependent, encoded by (CP000802_1_4294) or (CP000802_1_1032).
Subsystem: (S)-reticuline biosynthesis I

- L-tyrosine + 2-oxoglutarate ⇌ 3-(4-hydroxyphenyl)pyruvate + L-glutamate in the cytosol. aspartate aminotransferase, PLP-dependent, encoded by (CP000802_1_4294) or (CP000802_1_1032).
Subsystem: 4-hydroxybenzoate biosynthesis I (eukaryotes)

- L-tyrosine + 2-oxoglutarate ⇌ 3-(4-hydroxyphenyl)pyruvate + L-glutamate in the cytosol. aspartate aminotransferase, PLP-dependent, encoded by (CP000802_1_4294) or (CP000802_1_1032).
Subsystem: L-tyrosine degradation IV (to 4-methylphenol)

- UDP-α-D-glucuronate + H+ → UDP-α-D-xylose + CO2 in the cytosol. fused UDP-L-Ara4N formyltransferase; UDP-GlcA C-4'-decarboxylase, encoded by CP000802_1_2389.
Subsystem: UDP-alpha-D-xylose biosynthesis

- UDP-N-acetyl-α-D-glucosamine ⇌ UDP-N-acetyl-α-D-mannosamine in the cytosol. UDP-N-acetyl glucosamine-2-epimerase, encoded by CP000802_1_4003.
- UDP-N-acetyl-α-D-mannosamine + 2 NAD+ + H2O → UDP-N-acetyl-α-D-mannosaminuronate + 2 NADH + 3 H+ in the cytosol. UDP-N-acetyl-D-mannosaminuronic acid dehydrogenase, encoded by CP000802_1_4004.
Subsystem: UDP-N-acetyl-alpha-D-mannosaminouronate biosynthesis

- UDP-N-acetyl-α-D-glucosamine ⇌ UDP-N-acetyl-α-D-mannosamine in the cytosol. UDP-N-acetyl glucosamine-2-epimerase, encoded by CP000802_1_4003.
Subsystem: Escherichia coli serotype O:85/Salmonella enterica serotype O:17 O antigen biosynthesis

- UDP-N-acetyl-α-D-glucosamine ⇌ UDP-N-acetyl-α-D-mannosamine in the cytosol. UDP-N-acetyl glucosamine-2-epimerase, encoded by CP000802_1_4003.
Subsystem: poly(ribitol phosphate) wall teichoic acid biosynthesis I (B. subtilis)

- UDP-N-acetyl-α-D-glucosamine ⇌ UDP-N-acetyl-α-D-mannosamine in the cytosol. UDP-N-acetyl glucosamine-2-epimerase, encoded by CP000802_1_4003.
Subsystem: poly(3-O-beta-D-glucopyranosyl-N-acetylgalactosamine 1-phosphate) wall teichoic acid biosynthesis

- UDP-N-acetyl-α-D-glucosamine ⇌ UDP-N-acetyl-α-D-mannosamine in the cytosol. UDP-N-acetyl glucosamine-2-epimerase, encoded by CP000802_1_4003.
Subsystem: Escherichia coli serotype O:1B/Salmonella enterica serotype O:42 O antigen biosynthesis

- UDP-N-acetyl-α-D-glucosamine ⇌ UDP-N-acetyl-α-D-mannosamine in the cytosol. UDP-N-acetyl glucosamine-2-epimerase, encoded by CP000802_1_4003.
Subsystem: Salmonella enterica serotype O:54 O antigen biosynthesis

- UDP-N-acetyl-α-D-glucosamine ⇌ UDP-N-acetyl-α-D-mannosamine in the cytosol. UDP-N-acetyl glucosamine-2-epimerase, encoded by CP000802_1_4003.
Subsystem: poly(glycerol phosphate) wall teichoic acid biosynthesis

- UDP-N-acetyl-α-D-glucosamine ⇌ UDP-N-acetyl-α-D-mannosamine in the cytosol. UDP-N-acetyl glucosamine-2-epimerase, encoded by CP000802_1_4003.
Subsystem: poly(ribitol phosphate) wall teichoic acid biosynthesis II (S. aureus)

- UDP-α-D-glucose ⇌ UDP-α-D-galactose in the cytosol. UDP-galactose-4-epimerase, encoded by CP000802_1_0810.
Subsystem: mycolyl-arabinogalactan-peptidoglycan complex biosynthesis

- UDP-α-D-glucose ⇌ UDP-α-D-galactose in the cytosol. UDP-galactose-4-epimerase, encoded by CP000802_1_0810.
Subsystem: UDP-alpha-D-galactose biosynthesis

- UDP-α-D-glucose ⇌ UDP-α-D-galactose in the cytosol. UDP-galactose-4-epimerase, encoded by CP000802_1_0810.
Subsystem: colanic acid building blocks biosynthesis

- UDP-α-D-glucose ⇌ UDP-α-D-galactose in the cytosol. UDP-galactose-4-epimerase, encoded by CP000802_1_0810.
Subsystem: superpathway of UDP-glucose-derived O-antigen building blocks biosynthesis

- UDP-α-D-glucose + 2 NAD+ + H2O → UDP-α-D-glucuronate + 2 NADH + 3 H+ in the cytosol. UDP-glucose 6-dehydrogenase, encoded by CP000802_1_2167.
Subsystem: UDP-alpha-D-glucuronate biosynthesis (from UDP-glucose)

- UDP-α-D-glucose + 2 NAD+ + H2O → UDP-α-D-glucuronate + 2 NADH + 3 H+ in the cytosol. UDP-glucose 6-dehydrogenase, encoded by CP000802_1_2167.
Subsystem: teichuronic acid biosynthesis (B. subtilis 168)

- 5-phospho-α-D-ribose 1-diphosphate + uracil → diphosphate + UMP in the cytosol. uracil phosphoribosyltransferase, encoded by CP000802_1_2620.
Subsystem: pyrimidine nucleobases salvage I

- 2 H+ + H2O + (S)-ureidoglycolate → 2 ammonium + CO2 + glyoxylate in the cytosol. ureidoglycolate hydrolase, encoded by CP000802_1_0579.
Subsystem: allantoin degradation to glyoxylate II

- (S)-ureidoglycolate → urea + glyoxylate in the cytosol. ureidoglycolate hydrolase, encoded by CP000802_1_0579.
Subsystem: allantoin degradation to glyoxylate III

- (S)-ureidoglycolate → urea + glyoxylate in the cytosol. ureidoglycolate hydrolase, encoded by CP000802_1_0579.
Subsystem: allantoin degradation to glyoxylate I

- uroporphyrinogen-III + 4 H+ → coproporphyrinogen III + 4 CO2 in the cytosol. uroporphyrinogen decarboxylase, encoded by CP000802_1_4232.
Subsystem: heme b biosynthesis IV (Gram-positive bacteria)

- xanthosine + phosphate → xanthine + α-D-ribose-1-phosphate in the cytosol. purine-nucleoside phosphorylase, encoded by CP000802_1_4617.
- xanthine + 5-phospho-α-D-ribose 1-diphosphate → XMP + diphosphate in the cytosol. guanine-hypoxanthine phosphoribosyltransferase, encoded by CP000802_1_0266.
Subsystem: xanthine and xanthosine salvage

- D-xylose ⇌ D-xylulose in the cytosol. D-xylose isomerase, encoded by CP000802_1_3771.
- D-xylulose + ATP → H+ + D-xylulose 5-phosphate + ADP in the cytosol. xylulokinase, encoded by CP000802_1_3770.
Subsystem: D-xylose degradation I

- D-xylulose + ATP → H+ + D-xylulose 5-phosphate + ADP in the cytosol. xylulokinase, encoded by CP000802_1_3770.
Subsystem: D-arabitol degradation

- D-xylulose + ATP → H+ + D-xylulose 5-phosphate + ADP in the cytosol. xylulokinase, encoded by CP000802_1_3770.
Subsystem: xylitol degradation